One subsystem of ModelinRefCondition_gdp_c (bgoli/cbmpy-dev), a genome-scale metabolic model of an organism or community that the file does not name: 24 reactions.
The model file names no subsystems; reactions are grouped by the subsystem or pathway that their identifiers have in BiGG, VMH, KEGG or MetaCyc, so a group may be only a fragment of its pathway.

reaction | equation | compartment | EC | gene rule | PMID
glycerol-3-phosphate acyltransferase (C16_1) | cis-hexadec-9-enoyl-[acyl-carrier protein] (n-C16_1) + Glycerol 3-phosphate → acyl carrier protein + 1-hexadec-9-enoyl-sn-glycerol 3-phosphate | cytosol | 2.3.1.15 | - | -
1-hexadec-7-enoyl-sn-glycerol 3-phosphate O-acyltransferase (n-C16_1) | cis-hexadec-9-enoyl-[acyl-carrier protein] (n-C16_1) + 1-hexadec-9-enoyl-sn-glycerol 3-phosphate → acyl carrier protein + 1,2-dihexadec-9-enoyl-sn-glycerol 3-phosphate | cytosol | 2.3.1.51 | - | -
Phosphatidate phosphatase (n-C16_1) | H2O + 1,2-dihexadec-9-enoyl-sn-glycerol 3-phosphate → Phosphate + 1,2-Diacyl-sn-glycerol (dihexadec-9-enoyl, n-C16_1) | cytosol | - | - | -
CDP-diacylglycerol synthetase (n-C16_1) | H+ + 1,2-dihexadec-9-enoyl-sn-glycerol 3-phosphate + CTP → Diphosphate + CDP-1,2-dihexadec-9-enoylglycerol | cytosol | 2.7.7.41 | - | -
Phosphatidylglycerol synthase (n-C16_1) | CDP-1,2-dihexadec-9-enoylglycerol + Glycerol 3-phosphate → H+ + CMP + Phosphatidylglycerophosphate (dihexadec-9-enoyl, n-C16_1) | cytosol | 2.7.8.5 | - | -
phosphatidylglycerol phosphate phosphatase (n-C16_1) | H2O + Phosphatidylglycerophosphate (dihexadec-9-enoyl, n-C16_1) → Phosphate + Phosphatidylglycerol (dihexadec-9-enoyl, n-C16_1) | cytosol | 3.1.3.27 | - | -
glycerol-3-phosphate acyltransferase (C16_0) | Palmitoyl-ACP (n-C16_0ACP) + Glycerol 3-phosphate → acyl carrier protein + 1-hexadecanoyl-sn-glycerol 3-phosphate | cytosol | 2.3.1.15 | - | -
1-hexadecanoyl-sn-glycerol 3-phosphate O-acyltransferase (n-C16_0) | Palmitoyl-ACP (n-C16_0ACP) + 1-hexadecanoyl-sn-glycerol 3-phosphate → acyl carrier protein + 1,2-dihexadecanoyl-sn-glycerol 3-phosphate | cytosol | 2.3.1.51 | - | -
CDP-diacylglycerol synthetase (n-C16_0) | H+ + 1,2-dihexadecanoyl-sn-glycerol 3-phosphate + CTP → Diphosphate + CDP-1,2-dihexadecanoylglycerol | cytosol | 2.7.7.41 | - | -
Phosphatidylglycerol synthase (n-C16_0) | CDP-1,2-dihexadecanoylglycerol + Glycerol 3-phosphate → H+ + CMP + Phosphatidylglycerophosphate (dihexadecanoyl, n-C16_0) | cytosol | 2.7.8.5 | - | -
phosphatidylglycerol phosphate phosphatase (n-C16_0) | H2O + Phosphatidylglycerophosphate (dihexadecanoyl, n-C16_0) → Phosphate + Phosphatidylglycerol (dihexadecanoyl, n-C16_0) | cytosol | 3.1.3.27 | - | -
Phosphatidate phosphatase (n-C16_0) | H2O + 1,2-dihexadecanoyl-sn-glycerol 3-phosphate → Phosphate + 1,2-Diacyl-sn-glycerol (dihexadecanoyl, n-C16_0) | cytosol | 3.1.3.4 | - | -
glycerol-3-phosphate acyltransferase (C18_1) | cis-octadec-11-enoyl-[acyl-carrier protein] (n-C18_1) + Glycerol 3-phosphate → acyl carrier protein + 1-octadec-11-enoyl-sn-glycerol 3-phosphate | cytosol | 2.3.1.15 | - | -
1-octadec-7-enoyl-sn-glycerol 3-phosphate O-acyltransferase (n-C18_1) | 1-octadec-11-enoyl-sn-glycerol 3-phosphate + cis-octadec-11-enoyl-[acyl-carrier protein] (n-C18_1) → acyl carrier protein + 1,2-dioctadec-11-enoyl-sn-glycerol 3-phosphate | cytosol | 2.3.1.51 | - | -
CDP-diacylglycerol synthetase (n-C18_1) | H+ + 1,2-dioctadec-11-enoyl-sn-glycerol 3-phosphate + CTP → Diphosphate + CDP-1,2-dioctadec-11-enoylglycerol | cytosol | 2.7.7.41 | - | -
Phosphatidylglycerol synthase (n-C18_1) | CDP-1,2-dioctadec-11-enoylglycerol + Glycerol 3-phosphate → H+ + CMP + Phosphatidylglycerophosphate (dioctadec-11-enoyl, n-C18_1) | cytosol | 2.7.8.5 | - | -
phosphatidylglycerol phosphate phosphatase (n-C18_1) | H2O + Phosphatidylglycerophosphate (dioctadec-11-enoyl, n-C18_1) → Phosphate + Phosphatidylglycerol (dioctadec-enoyl, n-C18_1) | cytosol | 3.1.3.27 | - | -
Phosphatidate phosphatase (n-C18_1) | H2O + 1,2-dioctadec-11-enoyl-sn-glycerol 3-phosphate → Phosphate + 1,2-Diacyl-sn-glycerol (dioctadec-11-enoyl, n-C18_1) | cytosol | - | - | -
glycerol-3-phosphate acyltransferase (C18_0) | Octadecanoyl-ACP (n-C18_0ACP) + Glycerol 3-phosphate → acyl carrier protein + 1-octadecanoyl-sn-glycerol 3-phosphate | cytosol | 2.3.1.15 | - | -
1-octadecanoyl-sn-glycerol 3-phosphate O-acyltransferase (n-C18_0) | 1-octadecanoyl-sn-glycerol 3-phosphate + Octadecanoyl-ACP (n-C18_0ACP) → acyl carrier protein + 1,2-dioctadecanoyl-sn-glycerol 3-phosphate | cytosol | 2.3.1.51 | - | -
Phosphatidate phosphatase (n-C18_0) | H2O + 1,2-dioctadecanoyl-sn-glycerol 3-phosphate → Phosphate + 1,2-Diacyl-sn-glycerol (dioctadecanoyl, n-C18_0) | cytosol | - | - | -
CDP-diacylglycerol synthetase (n-C18_0) | H+ + 1,2-dioctadecanoyl-sn-glycerol 3-phosphate + CTP → Diphosphate + CDP-1,2-dioctadecanoylglycerol | cytosol | 2.7.7.41 | - | -
Phosphatidylglycerol synthase (n-C18_0) | CDP-1,2-dioctadecanoylglycerol + Glycerol 3-phosphate → H+ + CMP + Phosphatidylglycerophosphate (dioctadecanoyl, n-C18_0) | cytosol | 2.7.8.5 | - | -
phosphatidylglycerol phosphate phosphatase (n-C18_0) | H2O + Phosphatidylglycerophosphate (dioctadecanoyl, n-C18_0) → Phosphate + Phosphatidylglycerol (dioctadecanoyl, n-C18_0) | cytosol | 3.1.3.27 | - | -

Subsystem: Glycerophospholipid metabolism